Pathway: Lysine biosynthesis - Campylobacter jejuni subsp. jejuni PT14
KEGG pathway cjp00300
Organism: Campylobacter jejuni subsp. jejuni PT14 (Prokaryotes > Bacteria > Campylobacterota > Campylobacter)
Genes are placed on KEGG's reference pathway by orthology. The organism may not use every step.
Class: Metabolism > Amino acid metabolism

## Lysine biosynthesis, succinyl-DAP pathway, aspartate => lysine (module M00016, complete in this genome)
1. L-Aspartate => 4-Phospho-L-aspartate. ATP + L-Aspartate <=> ADP + 4-Phospho-L-aspartate (R00480, EC 2.7.2.4). Catalysed by aspartate kinase: A911_02840.
2. 4-Phospho-L-aspartate => L-Aspartate 4-semialdehyde. L-Aspartate 4-semialdehyde + Orthophosphate + NADP+ <=> 4-Phospho-L-aspartate + NADPH + H+ (R02291, EC 1.2.1.11). Catalysed by aspartate-semialdehyde dehydrogenase: A911_04940.
3. L-Aspartate 4-semialdehyde => (2S,4S)-4-Hydroxy-2,3,4,5-tetrahydrodipicolinate. L-Aspartate 4-semialdehyde + Pyruvate <=> (2S,4S)-4-Hydroxy-2,3,4,5-tetrahydrodipicolinate + H2O (R10147, EC 4.3.3.7). Catalysed by 4-hydroxy-tetrahydrodipicolinate synthase: A911_03910.
4. (2S,4S)-4-Hydroxy-2,3,4,5-tetrahydrodipicolinate => 2,3,4,5-Tetrahydrodipicolinate. 2,3,4,5-Tetrahydrodipicolinate + NAD+ + H2O <=> (2S,4S)-4-Hydroxy-2,3,4,5-tetrahydrodipicolinate + NADH + H+ (R04198, EC 1.17.1.8). Catalysed by 4-hydroxy-tetrahydrodipicolinate reductase: A911_00955. Alternatively: 2,3,4,5-Tetrahydrodipicolinate + NADP+ + H2O <=> (2S,4S)-4-Hydroxy-2,3,4,5-tetrahydrodipicolinate + NADPH + H+ (R04199, EC 1.17.1.8). Catalysed by 4-hydroxy-tetrahydrodipicolinate reductase: A911_00955.
5. 2,3,4,5-Tetrahydrodipicolinate => N-Succinyl-2-L-amino-6-oxoheptanedioate. Succinyl-CoA + 2,3,4,5-Tetrahydrodipicolinate + H2O <=> CoA + N-Succinyl-2-L-amino-6-oxoheptanedioate (R04365, EC 2.3.1.117). Catalysed by 2,3,4,5-tetrahydropyridine-2,6-dicarboxylate N-succinyltransferase: A911_07725.
6. N-Succinyl-2-L-amino-6-oxoheptanedioate <=> N-Succinyl-LL-2,6-diaminoheptanedioate. N-Succinyl-LL-2,6-diaminoheptanedioate + 2-Oxoglutarate <=> N-Succinyl-2-L-amino-6-oxoheptanedioate + L-Glutamate (R04475, EC 2.6.1.17). Catalysed by acetylornithine/N-succinyldiaminopimelate aminotransferase: A911_01095.
7. N-Succinyl-LL-2,6-diaminoheptanedioate => LL-2,6-Diaminoheptanedioate. N-Succinyl-LL-2,6-diaminoheptanedioate + H2O <=> Succinate + LL-2,6-Diaminoheptanedioate (R02734, EC 3.5.1.18). Catalysed by succinyl-diaminopimelate desuccinylase: A911_05070.
8. LL-2,6-Diaminoheptanedioate <=> meso-2,6-Diaminoheptanedioate (R02735, EC 5.1.1.7). Catalysed by diaminopimelate epimerase: dapF (A911_07370).
9. meso-2,6-Diaminoheptanedioate => L-Lysine. meso-2,6-Diaminoheptanedioate <=> L-Lysine + CO2 (R00451, EC 4.1.1.20). Catalysed by diaminopimelate decarboxylase: A911_01515.

## Further reactions
  meso-2,6-Diaminoheptanedioate => UDP-N-acetylmuramoyl-L-alanyl-gamma-D-glutamyl-meso-2,6-diaminopimelate. ATP + UDP-N-acetylmuramoyl-L-alanyl-D-glutamate + meso-2,6-Diaminoheptanedioate <=> ADP + Orthophosphate + UDP-N-acetylmuramoyl-L-alanyl-gamma-D-glutamyl-meso-2,6-diaminopimelate (R02788, EC 6.3.2.13). Catalysed by UDP-N-acetylmuramoyl-L-alanyl-D-glutamate--2,6-diaminopimelate ligase: murE (A911_07905).
  UDP-N-acetylmuramoyl-L-alanyl-gamma-D-glutamyl-meso-2,6-diaminopimelate => UDP-N-acetylmuramoyl-L-alanyl-D-glutamyl-6-carboxy-L-lysyl-D-alanyl-D-alanine. ATP + UDP-N-acetylmuramoyl-L-alanyl-gamma-D-glutamyl-meso-2,6-diaminopimelate + D-Alanyl-D-alanine <=> ADP + Orthophosphate + UDP-N-acetylmuramoyl-L-alanyl-D-glutamyl-6-carboxy-L-lysyl-D-alanyl-D-alanine (R04617, EC 6.3.2.10). Catalysed by UDP-N-acetylmuramoyl-tripeptide--D-alanyl-D-alanine ligase: A911_03855.
  L-Homoserine <=> L-Aspartate 4-semialdehyde. L-Homoserine + NAD+ <=> L-Aspartate 4-semialdehyde + NADH + H+ (R01773, EC 1.1.1.3). Catalysed by homoserine dehydrogenase: A911_00720.
  L-Homoserine <=> L-Aspartate 4-semialdehyde. L-Homoserine + NADP+ <=> L-Aspartate 4-semialdehyde + NADPH + H+ (R01775, EC 1.1.1.3). Catalysed by homoserine dehydrogenase: A911_00720.

## Modules complete in this genome
  Lysine biosynthesis, succinyl-DAP pathway, aspartate => lysine (M00016)
